Path2Models BMID000000142386: Lipoic acid metabolism
Organism: Serratia sp. AS13
6 reactions and 3 genes.
The model assigns no subsystems; reactions are grouped by the KEGG pathway of their KEGG reaction, so a group may be only a fragment of its pathway. Arrows are two-way because the pipeline did not curate directions.

1. R07771 (MNXR60509_i), EC 2.7.7.63
   AMP + a [lipoyl-carrier protein] N6-lipoyl-L-lysine <-> lipoyl-AMP(1-) + apoprotein  (intracellular)
   Genes: SerAS13_2105

2. ATP:lipoate adenylyltransferase (MNXR8719_i), EC 2.7.7.63
   H(+) + lipoate + ATP <-> diphosphate(3-) + lipoyl-AMP(1-)  (intracellular)
   Genes: SerAS13_2105

3. lipoyl-[acp]:protein N6-lipoyltransferase (MNXR60508_i), EC 2.3.1.181
   holo-[acyl-carrier protein] + a [lipoyl-carrier protein] N6-lipoyl-L-lysine <-> Lipoyl-[acp] + apoprotein  (intracellular)
   Genes: SerAS13_1168

4. octanoyl-[acp]:sulfur sulfurtransferase (MNXR60507_i), EC 2.8.1.8
   2 5'-deoxyadenosine + 2 L-methionine zwitterion + Lipoyl-[acp] <-> 2 S-adenosyl-L-methionine + 2 a sulfur acceptor + octanoyl-[acyl-carrier protein]  (intracellular)
   Genes: SerAS13_1167

5. protein N6-(octanoyl)lysine:sulfur sulfurtransferase (MNXR60506_i), EC 2.8.1.8
   2 5'-deoxyadenosine + 2 L-methionine zwitterion + a [lipoyl-carrier protein] N6-lipoyl-L-lysine <-> 2 S-adenosyl-L-methionine + Protein N6-(octanoyl)lysine + 2 a sulfur acceptor  (intracellular)
   Genes: SerAS13_1167

6. octanoyl-[acp]:protein N6-octanoyltransferase (MNXR48828_i), EC 2.3.1.181
   apoprotein + octanoyl-[acyl-carrier protein] <-> Protein N6-(octanoyl)lysine + holo-[acyl-carrier protein]  (intracellular)
   Genes: SerAS13_1168

Genes: SerAS13_1167, SerAS13_1168, SerAS13_2105